SRR9206303.asm1 (Gibbons-Lab/2021_microbiome_course_data): Pentose and glucuronate interconversions
Organism: an organism or community that the file does not name
3 reactions and 2 genes.
The model file names no subsystems; reactions are grouped by the subsystem or pathway that their identifiers have in BiGG, VMH, KEGG or MetaCyc, so a group may be only a fragment of its pathway.

1. Alpha-N-arabinofuranosidase (ABFA)
   Alpha-L-Arabinan (3 subunits) + 2 H2O => 3 L-Arabinose  (extracellular space)
   Genes: k141_43_21

2. D-arabinitol transport in via proton symporter (ABTpp2)
   D-Arabitol [extracellular space] + H+ [extracellular space] => D-Arabitol [cytosol] + H+ [cytosol]
   Genes: k141_42_152

3. D-arabitol dehydrogenase (ABTDG), EC 1.1.1.11
   D-Arabitol + NAD+ <=> H+ + NADH + D-Xylulose  (cytosol)

Genes: k141_43_21, k141_42_152